Cardiolipin Biosynthesis CL(18:1(9Z)/18:0/20:4(5Z,8Z,11Z,14Z)/20:3(11Z,14Z,17Z)) (SMP0214523)

Organism: Homo sapiens
Category: Metabolite Pathway / Metabolic

Description
Cardiolipin (CL) is an important component of the inner mitochondrial membrane where it constitutes about 20% of the total lipid composition. It is essential for the optimal function of numerous enzymes that are involved in mitochondrial energy metabolism (Wikipedia). Cardiolipin biosynthesis occurs mainly in the mitochondria, but there also exists an alternative synthesis route for CDP-diacylglycerol that takes place in the endoplasmic reticulum. This second route may supplement this pathway. All membrane-localized enzymes are coloured dark green in the image. First, dihydroxyacetone phosphate (or glycerone phosphate) from glycolysis is used by the cytosolic enzyme glycerol-3-phosphate dehydrogenase [NAD(+)] to synthesize sn-glycerol 3-phosphate. Second, the mitochondrial outer membrane enzyme glycerol-3-phosphate acyltransferase esterifies an acyl-group to the sn-1 position of sn-glycerol 3-phosphate to form 1-acyl-sn-glycerol 3-phosphate (lysophosphatidic acid or LPA). Third, the enzyme 1-acyl-sn-glycerol-3-phosphate acyltransferase converts LPA into phosphatidic acid (PA or 1,2-diacyl-sn-glycerol 3-phosphate) by esterifying an acyl-group to the sn-2 position of the glycerol backbone. PA is then transferred to the inner mitochondrial membrane to continue cardiolipin synthesis. Fourth, magnesium-dependent phosphatidate cytidylyltransferase catalyzes the conversion of PA into CDP-diacylglycerol. Fifth, CDP-diacylglycerol--glycerol-3-phosphate 3-phosphatidyltransferase synthesizes phosphatidylglycerophosphate (PGP). Sixth, phosphatidylglycerophosphatase and protein-tyrosine phosphatase dephosphorylates PGP to form phosphatidylglycerol (PG). Last, cardiolipin synthase catalyzes the synthesis of cardiolipin by transferring a phosphatidyl group from a second CDP-diacylglycerol to PG. It requires a divalent metal cation cofactor.

Reactions among these elements
1. Dihydroxyacetone phosphate + NADH => Glycerol 3-phosphate + NAD; enzyme: Glycerol-3-phosphate dehydrogenase [NAD(+)], cytoplasmic (GPD1)
2. Oleoyl-CoA + Glycerol 3-phosphate => Coenzyme A + LysoPA(18:1(9Z)/0:0); enzyme: Glycerol-3-phosphate acyltransferase (GPAM), glycerol-3-phosphate acyltransferase
3. LysoPA(18:1(9Z)/0:0) + Stearoyl-CoA => PA(18:1(9Z)/18:0) + Coenzyme A; enzyme: 1-Acyl-sn-glycerol-3-phosphate acyltransferase epsilon (AGPAT5)
4. Cytidine triphosphate + PA(18:1(9Z)/18:0) => Pyrophosphate + CDP-DG(18:1(9Z)/18:0); enzyme: Phosphatidate cytidylyltransferase 2 (CDS2)
5. CDP-DG(18:1(9Z)/18:0) + Glycerol 3-phosphate => PGP(18:1(9Z)/18:0) + Cytidine monophosphate; enzyme: CDP-diacylglycerol--glycerol-3-phosphate 3-phosphatidyltransferase, mitochondrial (PGS1)

Proteins
Glycerol-3-phosphate dehydrogenase [NAD(+)], cytoplasmic (GPD1, P21695); 1-Acyl-sn-glycerol-3-phosphate acyltransferase epsilon (AGPAT5, Q9NUQ2); Phosphatidate cytidylyltransferase 2 (CDS2, O95674); CDP-diacylglycerol--glycerol-3-phosphate 3-phosphatidyltransferase, mitochondrial (PGS1, Q32NB8); Phosphatidylglycerophosphatase and protein-tyrosine phosphatase 1 (PTPMT1, Q8WUK0); Cardiolipin synthase (CRLS1, Q9UJA2); Glycerol-3-phosphate acyltransferase

Genes in the diagram
GPAM

Metabolites
CDP-DG(18:1(9Z)/18:0); Coenzyme A; Cytidine monophosphate; Cytidine triphosphate; Dihydroxyacetone phosphate; Glycerol 3-phosphate; Hydrogen Ion; LysoPA(18:1(9Z)/0:0); NAD; NADH; Oleoyl-CoA; PA(18:1(9Z)/18:0); PG(16:0/16:0); PGP(18:1(9Z)/18:0); Phosphate; Pyrophosphate; Stearoyl-CoA; Water

References
PMID 16678169, PMID 21173190, PMID 22409430, PMID 18238778, PMID 16460752, PMID 24549054, PMID 7772607, PMID 14702039, PMID 17974005